Alanine and Aspartate Metabolism in an organism or community that the file does not name
Subsystem of SRR9222132.asm1 (Gibbons-Lab/2021_microbiome_course_data), a genome-scale metabolic model of an organism or community that the file does not name. It holds 6 reactions and 8 genes.
The model file names no subsystems; reactions are grouped by the subsystem or pathway that their identifiers have in BiGG, VMH, KEGG or MetaCyc, so a group may be only a fragment of its pathway.

reaction | equation | compartment | EC | gene rule | PMID
ALAR: Alanine racemase | L-Alanine <-> D-Alanine | cytosol | 5.1.1.1 | k141_118_61 or k141_74_100 | -
ALATA_L: L-alanine transaminase | 2-Oxoglutarate + L-Alanine <-> L-Glutamate + Pyruvate | cytosol | 2.6.1.2 | k141_104_26 or k141_11_32 or k141_86_74 or k141_87_5 | -
ASPTA: Aspartate transaminase | 2-Oxoglutarate + L-Aspartate <-> L-Glutamate + Oxaloacetate | cytosol | 2.6.1.1 | k141_104_26 or k141_11_32 or k141_86_74 or k141_87_5 | -
ASNNpp: L-asparaginase | L-Asparagine + H2O -> L-Aspartate + Ammonium | periplasm | 3.5.1.1, 3.5.1.38, 3.5.5.4 | k141_118_54 | -
ASNN: L-asparaginase | L-Asparagine + H2O -> L-Aspartate + Ammonium | cytosol | 3.5.1.1, 3.5.1.38, 3.5.5.4 | k141_118_54 | -
ASNS2: Asparagine synthetase | L-Aspartate + ATP + Ammonium -> AMP + L-Asparagine + H+ + Diphosphate | cytosol | 6.3.1.1, 6.3.5.4 | k141_114_6 or k141_118_54 | -